Cardiolipin Biosynthesis CL(14:0/14:0/14:1(11Z)/18:1(11Z)) (SMP0007232, PW008090)

Organism: Saccharomyces cerevisiae
Category: Metabolite Pathway / Metabolic

Summary:
The biosynthesis of cardiolipin (CL) begins in the endoplasmic reticulum. Glycerone phosphate interacts with an NADPH resulting in the release of NADP and glycerol 3-phosphate. Glycerol 3-phosphate reacts with glycerol-3-phosphate O-acyltransferase resulting in the release of 1-acyl-sn-glycerol 3-phosphate (lysophosphatidic acid or LysoPA). The resulting compound reacts with an acyl-CoA via lysophosphatidate acyltransferase, resulting in the release of a phosphatidic acid (PA or 1,2-diacyl-sn-glycerol 3-phosphate). Phosphatidic acid is transported to the mitochondrial outer membrane. Once in, it gets transported into the mitochondrial inner membrane. The phosphatidic acid reacts with cytidine triphosphate through a phosphatidate cytidyltransferase resulting in the release of a CDP-diacylglycerol (CDP-DG). The resulting compound reacts with a glycerol 3-phosphate through a CDP-diacylglycerol-glycerol-3-phosphate 3-phosphatidyltransferase resulting in the release of cytidine monophosphate and phosphatidylglycerophosphate (PGP). PGP reacts with phosphatidylglycerophosphatase GEP4 resulting in the release of phosphatidylglycerol (PG). PG reacts with a CDP-DG through a cardiolipin synthase resulting in the release of CL and cytidine monophosphate. Cardiolipin remodelling begins with the removal of an acyl chain to form 1-monolysocardiolipin (1-MLCL) via the lipase Cld1p. This is followed by the enzyme Taz1p transferring an acyl chain from a phospholipid (e.g. phosphatidylcholine) to reform cardiolipin.

Reactions and transport:
1. Hydrogen Ion + Glycerone phosphate + NADPH => NADP + Glycerol 3-phosphate
2. (2E)-Hexadecenoyl-CoA + Glycerol 3-phosphate => Coenzyme A + 1-palmitoylglycerol 3-phosphate; catalysed by Glycerol-3-phosphate O-acyltransferase (GPT2, SCT1)
3. Palmityl-CoA + 1-palmitoylglycerol 3-phosphate => Coenzyme A + PA(14:0/14:0); catalysed by oleoyl-CoA: lysophosphatidate acyltransferase (LOA1, ALE1, TGL4, SLC1, TGL5)
4. Transport: PA(14:0/14:0) [Mitochondrial Outer Membrane] => PA(14:0/14:0) [Inner Membrane]; transporter: Ups1/Mdm35p heterodimer (UPS1, MDM35)
5. Transport: PA(14:0/14:0) [Endoplasmic Reticulum] => PA(14:0/14:0) [Mitochondrial Outer Membrane]; transporter: ERMES COMPLEX (MMM1, MDM12, MDM10, MDM34)
6. PA(14:0/14:0) + Cytidine triphosphate + Hydrogen Ion => CDP-DG(14:0/14:0) + Pyrophosphate; catalysed by Phosphatidate cytidylyltransferase (CDS1, TAM41); EC 2.7.7.41
7. CDP-DG(14:0/14:0) + Glycerol 3-phosphate => Cytidine monophosphate + Hydrogen Ion + PGP(14:0/14:0); catalysed by CDP-diacylglycerol--glycerol-3-phosphate 3-phosphatidyltransferase (PGS1); EC 2.7.8.5
8. Water + PGP(14:0/14:0) => PG(14:0/14:0) + Phosphate; catalysed by Phosphatidylglycerophosphatase GEP4, mitochondrial (GEP4); EC 3.1.3.27
9. PG(14:0/14:0) + CDP-DG(14:1(11Z)/18:1(11Z)) => Cytidine monophosphate + Hydrogen Ion + CL(14:0/14:0/14:1(11Z)/18:1(11Z)); catalysed by Cardiolipin synthase (CMP-forming) (CRD1); EC 2.7.8.41
10. CL(14:0/14:0/14:1(11Z)/18:1(11Z)) => CL(14:0/14:0/14:1(11Z)/18:1(11Z)) (the change is not specified)
11. CL(14:0/14:0/14:1(11Z)/18:1(11Z)) => 1-MLCL(0:0/16:0/16:0/16:0); catalysed by lipase Cldp1 (CENPK1137D_3078)
12. 1-MLCL(0:0/16:0/16:0/16:0) => 2-MLCL(16:0/16:0/16:0/0:0)
13. 2-MLCL(16:0/16:0/16:0/0:0) => 2-MLCL(16:0/16:0/16:0/0:0) (the change is not specified)
14. 2-MLCL(16:0/16:0/16:0/0:0) => CL(14:0/14:0/14:1(11Z)/18:1(11Z)); catalysed by transacylase Taz1p (CENPK1137D_1833)

Proteins:
Glycerol-3-phosphate O-acyltransferase 2 (GPT2, P36148); Glycerol-3-phosphate O-acyltransferase 1 (SCT1, P32784); acyl-CoA:lyso-phospholipid acyltransferase (ALE1, Q08548); Probable 1-acyl-sn-glycerol-3-phosphate acyltransferase (SLC1, P33333); Lipase 4 (TGL4, P36165); Lysophosphatidic acid:oleoyl-CoA acyltransferase 1 (LOA1, Q06508); Lipase 5 (TGL5, Q12043); CDP-diacylglycerol--glycerol-3-phosphate 3-phosphatidyltransferase (PGS1, P25578); Phosphatidate cytidylyltransferase, mitochondrial (TAM41, P53230); Phosphatidylglycerophosphatase GEP4, mitochondrial (GEP4, P38812); Protein UPS1, mitochondrial (UPS1, Q05776); Mitochondrial distribution and morphology protein 34 (MDM34, P53083); Phosphatidate cytidylyltransferase (CDS1, P38221); Mitochondrial distribution and morphology protein 35 (MDM35, O60200); Maintenance of mitochondrial morphology protein 1 (MMM1, P41800); Mitochondrial distribution and morphology protein 10 (MDM10, P18409); Mitochondrial distribution and morphology protein 12 (MDM12, Q92328); Cardiolipin synthase (CMP-forming) (CRD1, Q07560); lipase Cldp1 (CENPK1137D_3078, N1P9W4); transacylase Taz1p (CENPK1137D_1833, N1NWI7)

Metabolites:
(2E)-Hexadecenoyl-CoA; 1-MLCL(0:0/16:0/16:0/16:0); 1-palmitoylglycerol 3-phosphate; 2-MLCL(16:0/16:0/16:0/0:0); CDP-DG(14:0/14:0); CDP-DG(14:1(11Z)/18:1(11Z)); CL(14:0/14:0/14:1(11Z)/18:1(11Z)); Coenzyme A; Cytidine monophosphate; Cytidine triphosphate; Glycerol 3-phosphate; Glycerone phosphate; Hydrogen Ion; NADP; NADPH; PA(14:0/14:0); PG(14:0/14:0); PGP(14:0/14:0); Palmityl-CoA; Phosphate; Pyrophosphate; Water

References:
PMID 8196651, PMID 7961476, PMID 15210723, PMID 7476212, PMID 8789261, PMID 9169874, PMID 11544256, PMID 8196765, PMID 24374639, PMID 7608137, PMID 1332308, PMID 8972579, PMID 8203164